One subsystem of batch_ecHMR2 (SysBioChalmers/EnzymeConstrained_humanModels), a genome-scale metabolic model of Homo sapiens: 8 reactions and 120 genes.

reaction | equation | compartment | EC | gene rule | PMID
HMR_7282 | asparagine => [protein]-L-asparagine + H2O | cytosol | - | - | -
HMR_7616 | tyrosine => [protein]-L-tyrosine + H2O | cytosol | - | - | -
HMR_7617 | [protein]-L-tyrosine + ATP => [protein]-tyrosine-phosphate + ADP | cytosol | - | FGR or MATK or DYRK4 or BTK or FYN or CLK1 or INSRR or MUSK or MAP2K3 or FLT4 or EPHA3 or ROS1 or STYK1 or TNK2 or LTK or ERBB3 or MAP2K4 or TIE1 or FGFR2 or FGFR3 or TESK2 or EPHA8 or TXK or MAP2K7 or FGFR1 or EPHA6 or TYRO3 or JAK2 or ABL1 or PTK6 or HCK or BMX or FLT1 or CSK or DYRK1B or TYK2 or JAK3 or MET or EPHB6 or TESK1 or MAP2K6 or FRK or PTK7 or TTK or CLK4 or ITK or PDGFRB or ZAP70 or EPHA4 or TEK or PTK2B or FLT3 or SRMS or MAP2K2 or DYRK2 or KDR or EPHB2 or PDGFRA or EPHA7 or TEC or BLK or MAP2K5 or IGF1R or NTRK3 or ERBB2 or LMTK3 or EPHA2 or ABL2 or DYRK3 or EPHA5 or EGFR or EPHA1 or NTRK2 or FER or MERTK or EPHB1 or KIT or DYRK1A or FGFR4 or JAK1 or DDR2 or RYK or MST1R or LMTK2 or SYK or RET or AXL or SPRYD3 or PBK or MAP2K1 or ROR2 or PTK2 or ALK or INSR or PEAK1 or TNK1 or YES1 or CLK2 or ERBB4 or CLK3 or ENSG00000182319 or FES or CSF1R or EPHB3 or LCK or EPHA10 or ROR1 or EPHB4 or SRC or NTRK1 or DDR1 or INSL3 or LYN | -
HMR_7619 | [protein]-L-tyrosine + PAPS => [protein]-tyrosine-O-sulfate + PAP | cytosol | - | TPST2 or TPST1 | -
(reversible) | [protein]-tyrosine-O-sulfate + PAP => [protein]-L-tyrosine + PAPS | cytosol | - | TPST2 or TPST1 | -
HMR_7621 | arginine => [protein]-L-arginine + H2O | cytosol | - | - | -
HMR_7622 | [protein]-L-arginine + H2O => [protein]-L-citrulline + NH3 | cytosol | - | PADI2 or PADI3 or PADI1 or PADI4 or ENSG00000256049 | -
HMR_9735 | [protein]-L-citrulline + H2O => citrulline | cytosol | - | - | -

Genes: FGR, MATK, DYRK4, BTK, FYN, CLK1, INSRR, MUSK, MAP2K3, FLT4, EPHA3, ROS1, STYK1, TNK2, LTK, ERBB3, MAP2K4, TIE1, FGFR2, FGFR3, TESK2, EPHA8, TXK, MAP2K7, FGFR1, EPHA6, TYRO3, JAK2, ABL1, PTK6, HCK, BMX, FLT1, CSK, DYRK1B, TYK2, JAK3, MET, EPHB6, TESK1, MAP2K6, FRK, PTK7, TTK, CLK4, ITK, PDGFRB, ZAP70, EPHA4, TEK, PTK2B, FLT3, SRMS, MAP2K2, DYRK2, KDR, EPHB2, PDGFRA, EPHA7, TEC, BLK, MAP2K5, IGF1R, NTRK3, ERBB2, LMTK3, EPHA2, ABL2, DYRK3, EPHA5, EGFR, EPHA1, NTRK2, FER, MERTK, EPHB1, KIT, DYRK1A, FGFR4, JAK1, DDR2, RYK, MST1R, LMTK2, SYK, RET, AXL, SPRYD3, PBK, MAP2K1, ROR2, PTK2, ALK, INSR, PEAK1, TNK1, YES1, CLK2, ERBB4, CLK3, ENSG00000182319, FES, CSF1R, EPHB3, LCK, EPHA10, ROR1, EPHB4, SRC, NTRK1, DDR1, INSL3, LYN, TPST2, TPST1, PADI2, PADI3, PADI1, PADI4, ENSG00000256049

Subsystem: Protein modification